adenine and adenosine salvage I in an organism or community that the file does not name
Subsystem of GCA_000026225.1 (dienerlab/2026_strain_course), a genome-scale metabolic model of an organism or community that the file does not name. It holds 15 reactions and 7 genes.

- Phosphate + Adenosine ⇌ Adenine + Ribose 1-phosphate in the cytosol. Adenosine:phosphate alpha-D-ribosyltransferase (EC 2.4.2.1), encoded by CU928158_2_4242 or CU928158_2_440 or CU928158_2_705.
- Adenine + PRPP → PPi + H+ + AMP in the cytosol. AMP:diphosphate phospho-D-ribosyltransferase (EC 2.4.2.7), encoded by CU928158_2_140 or CU928158_2_2418 or CU928158_2_2608.
- Phosphate + Deoxyadenosine ⇌ Adenine + deoxyribose-1-phosphate in the cytosol. Deoxyadenosine:orthophosphate ribosyltransferase (EC 2.4.2.1), encoded by CU928158_2_4242 or CU928158_2_440 or CU928158_2_705.
- Phosphate + Deoxyguanosine ⇌ Guanine + deoxyribose-1-phosphate in the cytosol. Deoxyguanosine:orthophosphate ribosyltransferase (EC 2.4.2.2, 2.4.2.4), encoded by CU928158_2_4240 or CU928158_2_4242 or CU928158_2_440 or CU928158_2_705.
- PRPP + Guanine → PPi + H+ + GMP in the cytosol. GMP:diphosphate 5-phospho-alpha-D-ribosyltransferase (EC 2.4.2.7), encoded by CU928158_2_140 or CU928158_2_2418 or CU928158_2_2608.
- Phosphate + Guanosine ⇌ Ribose 1-phosphate + Guanine in the cytosol. guanosine:phosphate alpha-D-ribosyltransferase (EC 2.4.2.1), encoded by CU928158_2_4242 or CU928158_2_440 or CU928158_2_705.
- Phosphate + Inosine ⇌ Ribose 1-phosphate + HYXN in the cytosol. inosine:phosphate alpha-D-ribosyltransferase (EC 2.4.2.1), encoded by CU928158_2_4242 or CU928158_2_440 or CU928158_2_705.
- Phosphate + Deoxyinosine ⇌ HYXN + deoxyribose-1-phosphate in the cytosol. Deoxyinosine:orthophosphate ribosyltransferase (EC 2.4.2.2, 2.4.2.4), encoded by CU928158_2_4240 or CU928158_2_4242 or CU928158_2_440 or CU928158_2_705.
- Phosphate + Deoxyuridine ⇌ Uracil + deoxyribose-1-phosphate in the cytosol. deoxyuridine:orthophosphate 2-deoxy-D-ribosyltransferase (EC 2.4.2.2, 2.4.2.4), encoded by CU928158_2_4240 or CU928158_2_4242 or CU928158_2_440 or CU928158_2_705.
- Phosphate + Nebularine ⇌ Ribose 1-phosphate + Purine in the cytosol. purine-nucleoside:phosphate ribosyltransferase (EC 2.4.2.1), encoded by CU928158_2_4242 or CU928158_2_440 or CU928158_2_705.
- Phosphate + N-Ribosylnicotinamide → H+ + Ribose 1-phosphate + Nicotinamide in the cytosol. N-Ribosylnicotinamide:orthophosphate ribosyltransferase (EC 2.4.2.1), encoded by CU928158_2_4242 or CU928158_2_440 or CU928158_2_705.
- Phosphate + Nicotinate D-ribonucleoside → H+ + Ribose 1-phosphate + Niacin in the cytosol. Nicotinate D-ribonucleoside:orthophosphate ribosyltransferase (EC 2.4.2.1), encoded by CU928158_2_4242 or CU928158_2_440 or CU928158_2_705.
- Phosphate + Xanthosine → Ribose 1-phosphate + XAN in the cytosol. Xanthosine:orthophosphate ribosyltransferase (EC 2.4.2.1), encoded by CU928158_2_4242 or CU928158_2_440 or CU928158_2_705.
- PRPP + 5-Amino-4-imidazolecarboxyamide → PPi + H+ + AICAR in the cytosol. 1-(5'-Phosphoribosyl)-5-amino-4-imidazolecarboxamide:pyrophosphate phosphoribosyltransferase (EC 2.4.2.7), encoded by CU928158_2_2418.
- PPi + H+ + AICAR ⇌ PRPP + C04051 in the cytosol. adenine phosphoribosyltransferase (EC 2.4.2.7), encoded by CU928158_2_2418.

Genes: CU928158_2_140, CU928158_2_2418, CU928158_2_2608, CU928158_2_4242, CU928158_2_440, CU928158_2_705, CU928158_2_4240